Folate biosynthesis in Gordonibacter massiliensis Marseille P2775
Subsystem of EMBL GEMs Gordonibacter massiliensis Marseille P2775, a genome-scale metabolic model of Gordonibacter massiliensis Marseille P2775. It holds 3 reactions and 1 gene.
The model file names no subsystems; reactions are grouped by the subsystem or pathway that their identifiers have in BiGG, VMH, KEGG or MetaCyc, so a group may be only a fragment of its pathway.

reaction | equation | compartment | EC | gene rule | PMID
DHNPA_1: Dihydroneopterin aldolase | Dihydroneopterin -> Glycolaldehyde + 2 Amino 4 hydroxy 6 hydroxymethyl 7 8 dihydropteridine | cytosol | - | - | -
DHPS: Dihydropteroate synthase | 4-Aminobenzoate + 2 Amino 4 hydroxy 6 hydroxymethyl 7 8 dihydropteridine -> Dihydropteroate + H2O | cytosol | - | WP_080143854.1 | -
PABB | Chorismate + Ammonium -> 4-amino-4-deoxychorismate + H2O | cytosol | 2.6.1.85 | - | -